# Starch and sucrose metabolism - Lentilactobacillus buchneri NRRL B-30929
KEGG pathway lbh00500
Organism: Lentilactobacillus buchneri NRRL B-30929 (Prokaryotes > Bacteria > Bacilli > Lentilactobacillus)
Derived from the reference map by orthology, which does not show that the pathway is active here.
Class: Metabolism > Carbohydrate metabolism

Reactions
- D-Glucose 1-phosphate => UDP-glucose. UTP + D-Glucose 1-phosphate <=> Diphosphate + UDP-glucose (R00289, EC 2.7.7.9). Catalysed by UTP--glucose-1-phosphate uridylyltransferase: Lbuc_1332.
- D-Glucose 1-phosphate <=> D-Glucose 6-phosphate (R08639, EC 5.4.2.2). Catalysed by phosphoglucomutase: Lbuc_2078.
- D-Glucose => D-Glucose 6-phosphate. ATP + D-Glucose <=> ADP + D-Glucose 6-phosphate (R00299, EC 2.7.1.2). Catalysed by glucokinase: Lbuc_1165, Lbuc_2021.
- beta-D-Glucose 1-phosphate <=> D-Glucose 6-phosphate (R11310, EC 5.4.2.6). Catalysed by beta-phosphoglucomutase: Lbuc_1258, Lbuc_2028.
- D-Glucose 6-phosphate <=> D-Fructose 6-phosphate (R00771, EC 5.3.1.9). Catalysed by glucose-6-phosphate isomerase: Lbuc_2238.
- Cellobiose => D-Glucose. Cellobiose + H2O <=> 2 D-Glucose (R00306, EC 3.2.1.21). Catalysed by beta-glucosidase: Lbuc_1931.
- Cellobiose => 6-Phospho-beta-D-glucosyl-(1,4)-D-glucose. Protein N(pi)-phospho-L-histidine + Cellobiose <=> Protein histidine + 6-Phospho-beta-D-glucosyl-(1,4)-D-glucose (R11172, EC 2.7.1.205). Catalysed by cellobiose PTS system EIIA component: Lbuc_1502; cellobiose PTS system EIIB component: Lbuc_1503; cellobiose PTS system EIIC component: Lbuc_0494.
- Cellodextrin => Cellobiose + D-Glucose. Cellodextrin + (n-2) H2O <=> (n-2) D-Glucose + Cellobiose (R02887, EC 3.2.1.21). Catalysed by beta-glucosidase: Lbuc_1931.
- Maltose => D-Glucose. Maltose + H2O <=> 2 D-Glucose (R00028, EC 3.2.1.20). Catalysed by alpha-glucosidase: Lbuc_0065, Lbuc_1854.
- Maltose => D-Glucose + beta-D-Glucose 1-phosphate. Maltose + Orthophosphate <=> D-Glucose + beta-D-Glucose 1-phosphate (R01555, EC 2.4.1.8). Catalysed by maltose phosphorylase: Lbuc_2232.
- Dextrin => D-Glucose. Dextrin + H2O <=> D-Glucose + Dextrin (R01791, EC 3.2.1.10). Catalysed by oligo-1,6-glucosidase: Lbuc_0108.
- Sucrose => D-Glucose + D-Fructose. Sucrose + H2O <=> D-Fructose + D-Glucose (R00801, EC 3.2.1.10, 3.2.1.20). Catalysed by oligo-1,6-glucosidase: Lbuc_0108; alpha-glucosidase: Lbuc_0065, Lbuc_1854.
- D-Fructose => D-Fructose 6-phosphate. ATP + D-Fructose <=> ADP + D-Fructose 6-phosphate (R00760, EC 2.7.1.4). Catalysed by fructokinase: Lbuc_2234.
- Sucrose <=> D-Fructose + D-Glucose 1-phosphate. Sucrose + Orthophosphate <=> D-Fructose + D-Glucose 1-phosphate (R00803, EC 2.4.1.7). Catalysed by sucrose phosphorylase: Lbuc_1855.
- Sucrose => Sucrose 6-phosphate. Sucrose + Protein N(pi)-phospho-L-histidine <=> Sucrose 6-phosphate + Protein histidine (R00811, EC 2.7.1.211). Catalysed by sucrose PTS system EIIBCA or EIIBC component: Lbuc_2330.
- Isomaltose => D-Glucose. Isomaltose + H2O <=> alpha-D-Glucose + D-Glucose (R01718, EC 3.2.1.10). Catalysed by oligo-1,6-glucosidase: Lbuc_0108.
- beta-D-Glucoside => D-Glucose. beta-D-Glucoside + H2O <=> D-Glucose + ROH (R03527, EC 3.2.1.21). Catalysed by beta-glucosidase: Lbuc_1931.
